Pathway: Methane metabolism - Salmonella enterica subsp. enterica serovar Enteritidis OLF-SE1-1019-1
KEGG pathway senl00680
Organism: Salmonella enterica subsp. enterica serovar Enteritidis OLF-SE1-1019-1 (Prokaryotes > Bacteria > Enterobacteria > Salmonella)
Derived from the reference map by orthology, which does not show that the pathway is active here.
Class: Metabolism > Energy metabolism

Methane is metabolized principally by methanotrophs and methanogens in the global carbon cycle. Methanotrophs consume methane as the only source of carbon, while methanogens produce methane as a metabolic byproduct. Methylotrophs, which are microorganisms that can obtain energy for growth by oxidizing one-carbon compounds, such as methanol and methane, are situated between methanotrophs and methanogens. Methanogens can obtain energy for growth by converting a limited number of substrates to methane under anaerobic conditions. Three types of methanogenic pathways are known: CO2 to methane, methanol to methane, and acetate to methane. Methanogens use 2-mercaptoethanesulfonate (CoM; coenzyme M) as the terminal methyl carrier in methanogenesis and have four enzymes for CoM biosynthesis. Coenzyme B-Coenzyme M heterodisulfide reductase (Hdr), requiring for the final reaction steps of methanogenic pathway, is divided into two types: cytoplasmic HdrABC in most methanogens and membrane-bound HdrED in Methanosarcina species. In methanotrophs and methyltrophs methane is oxidized to form formaldehyde, which is at the diverging point for further oxidation to CO2 for energy source and assimilation for biosynthesis. There are three pathways that convert formaldehyde to C2 or C3 compounds: serine pathway, ribulose monophosphate pathway, and xylulose monophosphate pathway. The first two pathways are found in prokaryotes and the third is found in yeast. As a special case of methylotrophs, various amines can be used as carbon sources in trimethylamine metabolism.

Serine biosynthesis, glycerate-3P => serine (module M00020, complete in this genome):
Step 1: 3-Phospho-D-glycerate => 3-Phosphonooxypyruvate. 3-Phospho-D-glycerate + NAD+ <=> 3-Phosphonooxypyruvate + NADH + H+ (R01513, EC 1.1.1.95). Catalysed by D-3-phosphoglycerate dehydrogenase / 2-oxoglutarate reductase: IY59_15370.
Step 2: 3-Phosphonooxypyruvate => O-Phospho-L-serine. O-Phospho-L-serine + 2-Oxoglutarate <=> 3-Phosphonooxypyruvate + L-Glutamate (R04173, EC 2.6.1.52). Catalysed by phosphoserine aminotransferase: IY59_04645.
Step 3: O-Phospho-L-serine => L-Serine. O-Phospho-L-serine + H2O <=> L-Serine + Orthophosphate (R00582, EC 3.1.3.3). Catalysed by phosphoserine phosphatase: serB (IY59_22975).

Formaldehyde assimilation, xylulose monophosphate pathway (module M00344, partly present):
Step 1: Formaldehyde => Glycerone. Reaction R01440. No gene is listed for this step.
Step 2: Glycerone => Glycerone phosphate. Reaction R01011. No gene is listed for this step.
Step 3: Glycerone phosphate <=> D-Fructose 1,6-bisphosphate. D-Fructose 1,6-bisphosphate <=> Glycerone phosphate + D-Glyceraldehyde 3-phosphate (R01068, EC 4.1.2.13). Catalysed by fructose-bisphosphate aldolase, class II: IY59_15400; fructose-bisphosphate aldolase, class I: IY59_11090.
Step 4: D-Fructose 1,6-bisphosphate => D-Fructose 6-phosphate. D-Fructose 1,6-bisphosphate + H2O <=> D-Fructose 6-phosphate + Orthophosphate (R00762, EC 3.1.3.11). Catalysed by fructose-1,6-bisphosphatase II: IY59_20525; fructose-1,6-bisphosphatase I: IY59_22160.

Further reactions:
* Glycine => L-Serine. 5,10-Methylenetetrahydrofolate + Glycine + H2O <=> Tetrahydrofolate + L-Serine (R00945, EC 2.1.2.1). Catalysed by glycine hydroxymethyltransferase: IY59_13195, glyA (IY59_20635).
* 2-Phospho-D-glycerate <=> Phosphoenolpyruvate. 2-Phospho-D-glycerate <=> Phosphoenolpyruvate + H2O (R00658, EC 4.2.1.11). Catalysed by enolase 1/2/3: eno (IY59_14780).
* Phosphoenolpyruvate => Oxaloacetate. Orthophosphate + Oxaloacetate <=> H2O + Phosphoenolpyruvate + CO2 (R00345, EC 4.1.1.31). Catalysed by phosphoenolpyruvate carboxylase: IY59_20725.
* Oxaloacetate => (S)-Malate. (S)-Malate + NAD+ <=> Oxaloacetate + NADH + H+ (R00342, EC 1.1.1.37). Catalysed by malate dehydrogenase: IY59_16875.
* Acetate <=> Acetyl phosphate. ATP + Acetate <=> ADP + Acetyl phosphate (R00315, EC 2.7.2.1). Catalysed by acetate kinase: IY59_12055.
* Acetyl phosphate <=> Acetyl-CoA. Acetyl-CoA + Orthophosphate <=> CoA + Acetyl phosphate (R00230, EC 2.3.1.8). Catalysed by phosphate acetyltransferase: IY59_12060.
* Acetate <=> Acetyl-CoA. ATP + Acetate + CoA <=> AMP + Diphosphate + Acetyl-CoA (R00235, EC 6.2.1.1). Catalysed by acetyl-CoA synthetase: IY59_21425.
* (2R)-3-Sulfolactate => 3-Sulfopyruvate. (2R)-3-Sulfolactate + NAD+ <=> 3-Sulfopyruvate + NADH + H+ (R07136, EC 1.1.1.37). Catalysed by malate dehydrogenase: IY59_16875.
* D-Fructose 6-phosphate => D-Fructose 1,6-bisphosphate. ATP + D-Fructose 6-phosphate <=> ADP + D-Fructose 1,6-bisphosphate (R00756, EC 2.7.1.11). Catalysed by 6-phosphofructokinase 1: IY59_20410; 6-phosphofructokinase 2: IY59_09095.
* L-Serine => 5,10-Methylenetetrahydromethanopterin. L-Serine + 5,6,7,8-Tetrahydromethanopterin <=> 5,10-Methylenetetrahydromethanopterin + Glycine + H2O (R09099, EC 2.1.2.1). Catalysed by glycine hydroxymethyltransferase: IY59_13195, glyA.
* 2-Phospho-D-glycerate <=> 3-Phospho-D-glycerate (R01518, EC 5.4.2.11, 5.4.2.12). Catalysed by 2,3-bisphosphoglycerate-dependent phosphoglycerate mutase: gpmA (IY59_03785); 2,3-bisphosphoglycerate-independent phosphoglycerate mutase: IY59_18645; 2,3-bisphosphoglycerate-dependent phosphoglycerate mutase: IY59_23010.
* Formate => CO2. Formate + NAD+ <=> H+ + CO2 + NADH (R00519, EC 1.17.1.9). Catalysed by formate dehydrogenase major subunit: IY59_20265, IY59_20270; formate dehydrogenase iron-sulfur subunit: IY59_20260; formate dehydrogenase subunit gamma: IY59_20255.
* CO2 => Formate. CO2 + Hydrogen <=> Formate (R12754, EC 1.17.98.5). Catalysed by formate dehydrogenase (hydrogenase) / hydrogen-dependent carbon dioxide reductase: IY59_21480, IY59_21485.
* Pyruvate => Phosphoenolpyruvate. ATP + Pyruvate + H2O <=> AMP + Phosphoenolpyruvate + Orthophosphate (R00199, EC 2.7.9.2). Catalysed by pyruvate, water dikinase: IY59_08970.
* S-(Hydroxymethyl)glutathione => S-Formylglutathione. S-(Hydroxymethyl)glutathione + NAD+ <=> S-Formylglutathione + NADH + H+ (R06983, EC 1.1.1.284). Catalysed by S-(hydroxymethyl)glutathione dehydrogenase / alcohol dehydrogenase: IY59_07550.
* S-Formylglutathione => Formate. S-Formylglutathione + H2O <=> Formate + Glutathione (R00527, EC 3.1.2.12). Catalysed by S-formylglutathione hydrolase: IY59_11360.
* Trimethylamine N-oxide => Trimethylamine. Trimethylamine + 2 Ferricytochrome c + H2O <=> Trimethylamine N-oxide + 2 Ferrocytochrome c + 2 H+ (R02560, EC 1.7.2.3). Catalysed by trimethylamine-N-oxide reductase (cytochrome c): IY59_19220.

Other genes on the map:
* torD (IY59_19215): chaperone protein TorD [K03533]
* IY59_19225: trimethylamine N-oxide reductase cytochrome c-type subunit [K03532]

Compounds on the reference map, across all species:
CO2; Pyruvate; Acetyl-CoA; Acetate; Oxaloacetate; Glycine; Glyoxylate; Formate; L-Serine; Formaldehyde; Phosphoenolpyruvate; L-Tyrosine; D-Fructose 6-phosphate; Tetrahydrofolate; Glycerone phosphate; D-Glyceraldehyde 3-phosphate; Methanol; 5,10-Methylenetetrahydrofolate; (S)-Malate; Hydroxypyruvate; Glycerone; 3-Phospho-D-glycerate; D-Ribulose 5-phosphate; Methylamine; Acetyl phosphate; D-Xylulose 5-phosphate; CO; D-Glycerate; 2-Oxoadipate; D-Fructose 1,6-bisphosphate; Tyramine; Dimethylamine; Trimethylamine; Sulfoacetaldehyde; 2-Phospho-D-glycerate; Methanofuran; Coenzyme F420; Formylmethanofuran; O-Phospho-L-serine; S-Formylglutathione; N-Methyl-L-glutamate; Reduced coenzyme F420; Trimethylamine N-oxide; 5,6,7,8-Tetrahydromethanopterin; 5-Formyl-5,6,7,8-tetrahydromethanopterin; Methane; 3-Phosphonooxypyruvate; Coenzyme M; 2-(Methylthio)ethanesulfonate; 5,10-Methenyltetrahydromethanopterin; L-Malyl-CoA; 5,10-Methylenetetrahydromethanopterin; 5-Methyl-5,6,7,8-tetrahydromethanopterin; Coenzyme B; 5-Amino-6-(1-D-ribitylamino)uracil; Coenzyme M 7-mercaptoheptanoylthreonine-phosphate heterodisulfide; 3-Sulfopyruvate; D-arabino-Hex-3-ulose 6-phosphate; (2R)-O-Phospho-3-sulfolactate; (2R)-3-Sulfolactate; S-(Hydroxymethyl)glutathione; (R)-(Homo)2-citrate; 2-Oxopimelate; 2-Oxosuberate; 7-Oxoheptanoic acid; 7-Mercaptoheptanoic acid; 7-Mercaptoheptanoylthreonine; (-)-threo-Iso(homo)2-citrate; (R)-(Homo)3-citrate; (-)-threo-Iso(homo)3-citrate; 5-Methyl-H4SPT; Tetrahydrosarcinapterin; Coenzyme F420-3; Coenzyme F420-1; Coenzyme F420-0; 7,8-Didemethyl-8-hydroxy-5-deazariboflavin; (2S)-Lactyl-2-diphospho-5'-guanosine; (2S)-2-Phospholactate; cis-(Homo)2-aconitate; cis-(Homo)3-aconitate; gamma-Glutamyltyramine; (5-Formylfuran-3-yl)methyl phosphate; [5-(Aminomethyl)furan-3-yl]methyl phosphate; [5-(Aminomethyl)furan-3-yl]methyl diphosphate; (4-{4-[2-(gamma-L-Glutamylamino)ethyl]phenoxymethyl}furan-2-yl)methanamine; 5-Amino-5-(4-hydroxybenzyl)-6-(D-ribitylimino)-5,6-dihydrouracil; Dehydro coenzyme F420-0; Enolpyruvoyl-2-diphospho-5'-guanosine

Modules complete in this genome:
* Serine biosynthesis, glycerate-3P => serine (M00020)

Related pathways:
* Glycolysis / Gluconeogenesis; Pentose phosphate pathway; Glycine, serine and threonine metabolism; Lysine biosynthesis; Glyoxylate and dicarboxylate metabolism; Other carbon fixation pathways; Riboflavin metabolism; Folate biosynthesis; Nitrogen metabolism; Sulfur metabolism
